One subsystem of YL58 (AGStecher/OMM12-Resource), a genome-scale metabolic model of Blautia producta: 3 reactions and 1 gene.

1. 3-Oxopropanoate:NAD+ oxidoreductase (decarboxylating, CoA-acetylating), EC 1.2.1.18
   NAD + CoA + 3-Oxopropanoate → CO2 + NADH + Acetyl-CoA  (cytosol)
   Genes: QQQ94016_1
   KEGG R00705; MetaNetX MNXR101665

2. 3-Oxopropanoate:NADP+ oxidoreductase (decarboxylating, CoA-acetylating), EC 1.2.1.18
   NADP + CoA + 3-Oxopropanoate → CO2 + NADPH + Acetyl-CoA  (cytosol)
   Genes: QQQ94016_1
   KEGG R00706; MetaNetX MNXR106650

3. 3-oxopropanoate:NADP+ oxidoreductase (CoA-malonylating), EC 1.2.1.18
   NADP + CoA + 3-Oxopropanoate ⇌ H+ + NADPH + Malonyl-CoA  (cytosol)
   Genes: QQQ94016_1
   KEGG R00740; MetaNetX MNXR106663

Subsystem: beta-alanine degradation II